One subsystem of AGORA2 Staphylococcus aureus M0239, a genome-scale metabolic model of Staphylococcus aureus M0239, version 2.01: 11 reactions and 11 genes.

- N6-(1,2-Dicarboxyethyl)-AMP <=> AMP + Fumarate in the cytosol. adenylsuccinate lyase (EC 4.3.2.2), encoded by SY7_RS10530.
- (S)-2-[5-Amino-1-(5-phospho-D-ribosyl)imidazole-4-carboxamido]succinate <=> 5-Amino-1-(5-Phospho-D-ribosyl)imidazole-4-carboxamide + Fumarate in the cytosol. adenylosuccinate lyase (EC 4.3.2.2), encoded by SY7_RS10530.
- 10-Formyltetrahydrofolate + 5-Amino-1-(5-Phospho-D-ribosyl)imidazole-4-carboxamide <=> 5-Formamido-1-(5-phospho-D-ribosyl)imidazole-4-carboxamide + 5,6,7,8-Tetrahydrofolate in the cytosol. Phosphoribosylaminoimidazolecarboxamide Formyltransferase (EC 2.1.2.3), encoded by 1157018.3.465_12.peg.
- H2O + IMP <=> 5-Formamido-1-(5-phospho-D-ribosyl)imidazole-4-carboxamide in the cytosol. IMP Cyclohydrolase (EC 2.1.2.3, 3.5.4.10), encoded by 1157018.3.465_12.peg.
- L-glutamine + H2O + 5-Phospho-alpha-D-ribose 1-diphosphate => L-glutamate + Diphosphate + 5-Phospho-beta-D-ribosylamine in the cytosol. Glutamine Phosphoribosyldiphosphate Amidotransferase (EC 2.4.2.14), encoded by 1157018.3.462.peg.
- ATP + Glycine + 5-Phospho-beta-D-ribosylamine => ADP + N1-(5-Phospho-D-ribosyl)glycinamide + H+ + phosphate in the cytosol. phosphoribosylglycinamide synthetase (EC 6.3.4.13), encoded by 1157018.3.466.peg.
- 10-Formyltetrahydrofolate + N1-(5-Phospho-D-ribosyl)glycinamide => N2-Formyl-N1-(5-phospho-D-ribosyl)glycinamide + H+ + 5,6,7,8-Tetrahydrofolate in the cytosol. phosphoribosylglycinamide formyltransferase, irreversible (EC 2.1.2.2), encoded by 1157018.3.464_3.peg.
- ATP + N2-Formyl-N1-(5-phospho-D-ribosyl)glycinamide + L-glutamine + H2O => ADP + 2-(Formamido)-N1-(5-phospho-D-ribosyl)acetamidine + L-glutamate + H+ + phosphate in the cytosol. Phosphoribosylformylglycinamidine Synthase (EC 6.3.5.3), encoded by 1157018.3.459_7.peg or 1157018.3.460_6.peg or 1157018.3.461_5.peg.
- ATP + 2-(Formamido)-N1-(5-phospho-D-ribosyl)acetamidine => ADP + 5-amino-1-(5-phospho-D-ribosyl)imidazole + 2 H+ + phosphate in the cytosol. phosphoribosylaminoimidazole synthase (EC 6.3.3.1), encoded by 1157018.3.463_8.peg.
- 5-amino-1-(5-phospho-D-ribosyl)imidazole + ATP + Bicarbonate => 5-amino-1-(5-phospho-D-ribosyl)imidazole-4-carboxylate + ADP + H+ + phosphate in the cytosol. Phosphoribosylaminoimidazole carboxylase (EC 4.1.1.21), encoded by 1157018.3.457_9.peg.
- 5-amino-1-(5-phospho-D-ribosyl)imidazole-4-carboxylate + L-aspartate + ATP => (S)-2-[5-Amino-1-(5-phospho-D-ribosyl)imidazole-4-carboxamido]succinate + ADP + H+ + phosphate in the cytosol. phosphoribosylaminoimidazolesuccinocarboxamide synthase (EC 6.3.2.6), encoded by 1157018.3.458_10.peg.

Genes: SY7_RS10530, 1157018.3.465_12.peg, 1157018.3.457_9.peg, 1157018.3.464_3.peg, 1157018.3.462.peg, 1157018.3.466.peg, 1157018.3.463_8.peg, 1157018.3.458_10.peg, 1157018.3.459_7.peg, 1157018.3.460_6.peg, 1157018.3.461_5.peg

Subsystem: Purine synthesis